L-phenylalanine degradation II (anaerobic) in an organism or community that the file does not name
Subsystem of Pelethenecus_faecipullorum_corn_gapFilled_adapted (ParkinsonLab/Chicken_microbiome), a genome-scale metabolic model of an organism or community that the file does not name. It holds 3 reactions and 1 gene.

- 2-Oxoglutarate + L-Tryptophan <=> L-Glutamate + Indolepyruvate in the cytosol. L-Tryptophan:2-oxoglutarate aminotransferase (EC 2.6.1.1, 2.6.1.57, 2.6.1.27), encoded by k141_37_1550_2665. KEGG R00684; MetaNetX MNXR104947.
- 2-Oxoglutarate + L-Phenylalanine <=> L-Glutamate + Phenylpyruvate in the cytosol. L-Phenylalanine:2-oxoglutarate aminotransferase (EC 2.6.1.1, 2.6.1.57, 2.6.1.27), encoded by k141_37_1550_2665. MetaNetX MNXR102631.
- 2-Oxoglutarate + 5-Hydroxy-L-tryptophan <=> L-Glutamate + 5-Hydroxyindolepyruvate in the cytosol. 5-Hydroxy-L-tryptophan:2-oxoglutarate aminotransferase (EC 2.6.1.1, 2.6.1.57, 2.6.1.27), encoded by k141_37_1550_2665. MetaNetX MNXR107675.